Tyrosine metabolism in Clostridioides mangenotii TR
Subsystem of AGORA2 Clostridioides mangenotii TR, a genome-scale metabolic model of Clostridioides mangenotii TR, version 2.01. It holds 3 reactions and 7 genes.

1. phenylacetate-CoA ligase (hydroxyphenylacetate), EC 6.2.1.-
   4-hydroxyphenylacetate + ATP + CoA ⇌ AMP + 4-Hydroxyphenylacetyl-CoA + Diphosphate  (cytosol)

2. indolepyruvate ferredoxin oxidoreductase (hydroxyphenylpyvurate), EC 1.2.7.8
   3-(4-hydroxyphenyl)pyruvate + CoA + Oxidized ferredoxin + H+ ⇌ CO2 + Reduced ferredoxin + 4-Hydroxyphenylacetyl-CoA  (cytosol)

3. Tyrosine Transaminase, EC 2.6.1.1, 2.6.1.5, 2.6.1.57, 2.6.1.9
   2-Oxoglutarate + L-tyrosine ⇌ 3-(4-hydroxyphenyl)pyruvate + L-glutamate  (cytosol)
   Genes: (T473_RS0103155 or T473_RS0112290 or T473_RS0103325 or T473_RS0110460 or T473_RS0100385 or T473_RS0113765) or T473_RS0110460 or (T473_RS0100795 and unknown gene)
   KEGG R00734; MetaNetX MNXR105000

Genes: T473_RS0103155, T473_RS0112290, T473_RS0103325, T473_RS0110460, T473_RS0100385, T473_RS0113765, T473_RS0100795